One subsystem of Path2Models BMID000000141795, a genome-scale metabolic model of Thermococcus gammatolerans (strain DSM 15229 / JCM 11827 / EJ3): 3 reactions and 18 genes.
The model assigns no subsystems; reactions are grouped by the KEGG pathway of their KEGG reaction, so a group may be only a fragment of its pathway. Arrows are two-way because the pipeline did not curate directions.

1. L-Glutamine amidohydrolase, EC 1.4.1.13, 1.4.7.1, 3.5.1.2, 3.5.1.38, 4.3.3.6, 6.3.5.4, 6.3.5.5
   H2O + L-glutamine zwitterion <=> NH4(+) + L-glutamate  (intracellular)
   Genes: glnA or MetaCyc_GHFT_644_MONOMER or MetaCyc_GHFT_1_MONOMER or MetaCyc_GHFT_70_MONOMER or MetaCyc_GHFT_410_MONOMER or MetaCyc_GHFT_846_MONOMER or MetaCyc_GHFT_917_MONOMER or MetaCyc_GHFT_1042_MONOMER or MetaCyc_GHFT_1981_MONOMER
   KEGG R00256

2. L-glutamate:NAD+ oxidoreductase (deaminating), EC 1.4.1.2, 1.4.1.3, 1.4.1.4
   H2O + NAD(+) + L-glutamate <=> H(+) + NADH(2-) + NH4(+) + 2-oxoglutarate  (intracellular)
   Genes: TGAM_1822 or TGAM_1823 or TGAM_RS00355 or gltA or gltA or TGAM_RS05185 or TGAM_RS08050 or TGAM_RS09305
   KEGG R00243

3. L-Glutamate:NADP+ oxidoreductase (deaminating), EC 1.4.1.13, 1.4.1.2, 1.4.1.3, 1.4.1.4
   H2O + NADP(+) + L-glutamate <=> H(+) + NH4(+) + 2-oxoglutarate + NADPH  (intracellular)
   Genes: TGAM_1822 or TGAM_1823 or TGAM_RS00355 or gltA or gltA or TGAM_RS05185 or TGAM_RS08050 or TGAM_RS09305 or MetaCyc_GHFT_70_MONOMER or MetaCyc_GHFT_410_MONOMER or MetaCyc_GHFT_846_MONOMER or MetaCyc_GHFT_917_MONOMER or MetaCyc_GHFT_1042_MONOMER or MetaCyc_GHFT_1858_MONOMER or MetaCyc_GHFT_1859_MONOMER
   KEGG R00248

Subsystem: D-Glutamine and D-glutamate metabolism